A KEGG organism pathway
Organism: Stutzerimonas degradans (Prokaryotes > Bacteria > other Gammaproteobacteria > Stutzerimonas) (part 7 of 8)
The steps and any description are KEGG's general ones. This genome's genes are matched to them by orthology.

[Further reactions]
  ATP <=> 3',5'-Cyclic AMP. ATP <=> 3',5'-Cyclic AMP + Diphosphate (R00089, EC 4.6.1.1). Catalysed by adenylate cyclase: GOM96_16980; adenylate cyclase, class 1: GOM96_12510.
  3',5'-Cyclic AMP <=> AMP. 3',5'-Cyclic AMP + H2O <=> AMP (R00191, EC 3.1.4.53). Catalysed by 3',5'-cyclic-AMP phosphodiesterase: cpdA (GOM96_08285).
  dATP <=> dADP. dATP + Pyruvate <=> dADP + Phosphoenolpyruvate (R01138, EC 2.7.1.40). Catalysed by pyruvate kinase: pyk.
  dADP <=> dAMP. ATP + dAMP <=> ADP + dADP (R01547, EC 2.7.4.3). Catalysed by adenylate kinase: GOM96_04395.
  dAMP <=> Deoxyadenosine. dAMP + H2O <=> Deoxyadenosine + Orthophosphate (R02088, EC 3.1.3.5). Catalysed by 5'/3'-nucleotidase: surE.
  ATP <=> dATP. ATP + Formate <=> dATP + CO2 + H2O (R11634, EC 1.1.98.6). Catalysed by ribonucleoside-triphosphate reductase (formate): GOM96_14105.
  Methanesulfonic acid <=> Sulfite. Methanesulfonic acid + Reduced FMN + Oxygen <=> FMN + Sulfite + H2O + Formaldehyde (R10206, EC 1.14.14.34, 1.14.14.5). Catalysed by FMN reductase: ssuE (GOM96_01335); alkanesulfonate monooxygenase: ssuD (GOM96_01325).
  Cob(I)yrinate a,c diamide <=> Adenosyl cobyrinate a,c diamide. Cob(I)yrinate a,c diamide + ATP <=> Adenosyl cobyrinate a,c diamide + Triphosphate (R05220, EC 2.5.1.17). Catalysed by cob(I)alamin adenosyltransferase: GOM96_06420; cob(I)alamin adenosyltransferase: cobO.
  1-(5'-Phosphoribosyl)-5-amino-4-imidazolecarboxamide <=> 5-Amino-4-imidazolecarboxyamide. 1-(5'-Phosphoribosyl)-5-amino-4-imidazolecarboxamide + Diphosphate <=> 5-Amino-4-imidazolecarboxyamide + 5-Phospho-alpha-D-ribose 1-diphosphate (R04378, EC 2.4.2.7). Catalysed by adenine phosphoribosyltransferase: GOM96_02165.
  Hypoxanthine <=> Adenine. Adenine + H2O <=> Hypoxanthine + Ammonia (R01244, EC 3.5.4.2). Catalysed by adenine deaminase: GOM96_13540.
  IMP <=> Hypoxanthine. IMP + Diphosphate <=> Hypoxanthine + 5-Phospho-alpha-D-ribose 1-diphosphate (R01132, EC 2.4.2.8). Catalysed by hypoxanthine phosphoribosyltransferase: GOM96_06500.
  Dimethylallyl diphosphate <=> tRNA containing 6-isopentenyladenosine. Dimethylallyl diphosphate + tRNA adenine <=> Diphosphate + tRNA containing 6-isopentenyladenosine (R01122, EC 2.5.1.75). Catalysed by tRNA dimethylallyltransferase: miaA (GOM96_07760).
  3-Methyl-2-oxobutanoic acid <=> L-Valine. L-Valine + Pyruvate <=> 3-Methyl-2-oxobutanoic acid + L-Alanine (R01215, EC 2.6.1.66). Catalysed by alanine-synthesizing transaminase: GOM96_04670.
  3-Methyl-2-oxobutanoic acid <=> L-Valine. L-Valine + H2O + NAD+ <=> 3-Methyl-2-oxobutanoic acid + Ammonia + NADH + H+ (R01434, EC 1.4.1.9). Catalysed by leucine dehydrogenase: GOM96_14130.
  (S)-3-Methyl-2-oxopentanoic acid <=> L-Isoleucine. L-Isoleucine + NAD+ + H2O <=> (S)-3-Methyl-2-oxopentanoic acid + Ammonia + NADH + H+ (R02196, EC 1.4.1.9). Catalysed by leucine dehydrogenase: GOM96_14130.
  D-Fructose 1-phosphate <=> Glycerone phosphate. D-Fructose 1-phosphate <=> Glycerone phosphate + D-Glyceraldehyde (R02568, EC 4.1.2.13). Catalysed by fructose-bisphosphate aldolase, class II: fba.
  beta-D-Glucose <=> beta-D-Glucose 6-phosphate. ATP + beta-D-Glucose <=> ADP + beta-D-Glucose 6-phosphate (R01600, EC 2.7.1.2). Catalysed by glucokinase: GOM96_04160, GOM96_07295.
  CTP <=> CMP. CTP + H2O <=> CMP + Diphosphate (R00515, EC 3.6.1.9, 3.6.1.-). Catalysed by nucleoside triphosphate diphosphatase: mazG; nucleoside triphosphate pyrophosphatase: GOM96_14460.
  CMP <=> Cytosine. CMP + H2O <=> Cytosine + D-Ribose 5-phosphate (R00510, EC 3.2.2.10). Catalysed by pyrimidine/purine-5'-nucleotide nucleosidase: GOM96_10685.
  CMP <=> Cytidine. CMP + H2O <=> Cytidine + Orthophosphate (R00511, EC 3.1.3.5). Catalysed by 5'/3'-nucleotidase: surE.
  Uracil <=> Cytosine. Cytosine + H2O <=> Uracil + Ammonia (R00974, EC 3.5.4.1). Catalysed by cytosine/creatinine deaminase: codA (GOM96_13590).
  Cytidine <=> Cytosine. Cytidine + Orthophosphate <=> Cytosine + alpha-D-Ribose 1-phosphate (R02296, EC 2.4.2.2). Catalysed by purine/pyrimidine-nucleoside phosphorylase: GOM96_00490.
  CDP <=> CMP. ATP + CMP <=> ADP + CDP (R00512, EC 2.7.4.25). Catalysed by CMP/dCMP kinase: GOM96_00925.
  dCTP <=> dUTP. dCTP + H2O <=> dUTP + Ammonia (R02325, EC 3.5.4.13). Catalysed by dCTP deaminase: GOM96_15675.
  dUDP <=> dUMP. ATP + dUMP <=> ADP + dUDP (R02098, EC 2.7.4.9). Catalysed by dTMP kinase: GOM96_05055.
  dUTP <=> UTP. UTP + Formate <=> dUTP + CO2 + H2O (R11635, EC 1.1.98.6). Catalysed by ribonucleoside-triphosphate reductase (formate): GOM96_14105.
  CTP <=> dCTP. CTP + Formate <=> dCTP + CO2 + H2O (R11636, EC 1.1.98.6). Catalysed by ribonucleoside-triphosphate reductase (formate): GOM96_14105.
  D-Serine <=> Pyruvate. D-Serine <=> Pyruvate + Ammonia (R00221, EC 4.3.1.18). Catalysed by D-serine dehydratase: GOM96_14945.
  L-Serine <=> Dehydroalanine. L-Serine <=> Dehydroalanine + H2O (R00590, EC 4.3.1.17). Catalysed by L-serine dehydratase: GOM96_00095.
  L-Serine <=> 5,10-Methylenetetrahydromethanopterin. L-Serine + 5,6,7,8-Tetrahydromethanopterin <=> 5,10-Methylenetetrahydromethanopterin + Glycine + H2O (R09099, EC 2.1.2.1). Catalysed by glycine hydroxymethyltransferase: GOM96_00100, GOM96_13755.
  D-Glycerate <=> 2-Hydroxy-3-oxopropanoate. D-Glycerate + NAD+ <=> 2-Hydroxy-3-oxopropanoate + NADH + H+ (R01745, EC 1.1.1.60). Catalysed by 2-hydroxy-3-oxopropionate reductase: GOM96_06235.
  D-Glycerate <=> 2-Hydroxy-3-oxopropanoate. D-Glycerate + NADP+ <=> 2-Hydroxy-3-oxopropanoate + NADPH + H+ (R01747, EC 1.1.1.60). Catalysed by 2-hydroxy-3-oxopropionate reductase: GOM96_06235.
  N-Acetyl-D-glucosamine <=> N-Acetyl-alpha-D-glucosamine 1-phosphate. N-Acetyl-D-glucosamine + ATP <=> N-Acetyl-alpha-D-glucosamine 1-phosphate + ADP (R08968, EC 2.7.1.162, 2.7.1.-). Catalysed by N-acetylmuramate 1-kinase: GOM96_12890.
  Chitobiose <=> N-Acetyl-D-glucosamine. Chitobiose + H2O <=> 2 N-Acetyl-D-glucosamine (R00022, EC 3.2.1.52). Catalysed by beta-N-acetylhexosaminidase: nagZ (GOM96_18245).
  Uroporphyrinogen I <=> Coproporphyrinogen I. Uroporphyrinogen I <=> Coproporphyrinogen I + 4 CO2 (R04972, EC 4.1.1.37). Catalysed by uroporphyrinogen decarboxylase: hemE.
  Heme <=> Heme O. Heme + H2O + trans,trans-Farnesyl diphosphate <=> Heme O + Diphosphate (R07411, EC 2.5.1.141). Catalysed by heme o synthase: GOM96_10235.
  Heme O <=> Heme A. Heme O + H2O + 2 Acceptor <=> Heme A + 2 Reduced acceptor (R07412, EC 1.17.99.9). Catalysed by heme a synthase: GOM96_10230.
  Hydroxyproline <=> L-1-Pyrroline-3-hydroxy-5-carboxylate. Hydroxyproline + NAD+ <=> L-1-Pyrroline-3-hydroxy-5-carboxylate + NADH + H+ (R03291, EC 1.5.1.2). Catalysed by pyrroline-5-carboxylate reductase: GOM96_11890.
  Hydroxyproline <=> L-1-Pyrroline-3-hydroxy-5-carboxylate. Hydroxyproline + NADP+ <=> L-1-Pyrroline-3-hydroxy-5-carboxylate + NADPH + H+ (R03293, EC 1.5.1.2). Catalysed by pyrroline-5-carboxylate reductase: GOM96_11890.
  alpha-D-Ribose 1-phosphate <=> D-Ribose 5-phosphate (R01057, EC 5.4.2.2). Catalysed by phosphoglucomutase: GOM96_10335; phosphomannomutase / phosphoglucomutase: GOM96_12330.
  UMP <=> UTP. UTP + H2O <=> UMP + Diphosphate (R00662, EC 3.6.1.9, 3.6.1.-). Catalysed by nucleoside triphosphate diphosphatase: mazG; nucleoside triphosphate pyrophosphatase: GOM96_14460; UTP pyrophosphatase: GOM96_10650.
  UMP <=> Uridine. UMP + H2O <=> Uridine + Orthophosphate (R00963, EC 3.1.3.5). Catalysed by 5'/3'-nucleotidase: surE.
  UMP <=> Uracil. UMP + Diphosphate <=> Uracil + 5-Phospho-alpha-D-ribose 1-diphosphate (R00966, EC 2.4.2.9). Catalysed by uracil phosphoribosyltransferase: upp (GOM96_06505); pyrimidine operon attenuation protein / uracil phosphoribosyltransferase: pyrR (GOM96_11925).
  UMP <=> Uracil. UMP + H2O <=> Uracil + D-Ribose 5-phosphate (R12955, EC 3.2.2.10). Catalysed by pyrimidine/purine-5'-nucleotide nucleosidase: GOM96_10685.
  Riboflavin <=> FMN. FMN + H2O <=> Riboflavin + Orthophosphate (R00548, EC 3.1.3.102). Catalysed by FMN hydrolase / 5-amino-6-(5-phospho-D-ribitylamino)uracil phosphatase: GOM96_12470.
  Thiamin diphosphate <=> Thiamin monophosphate. Thiamin diphosphate + H2O <=> Thiamin monophosphate + Orthophosphate (R00615, EC 3.6.1.-). Catalysed by ribosome biogenesis GTPase / thiamine phosphate phosphatase: rsgA.
  Thiamin diphosphate <=> Thiamin triphosphate. Thiamin diphosphate + ADP <=> Thiamin triphosphate + AMP (R11319, EC 2.7.4.3). Catalysed by adenylate kinase: GOM96_04395.
  Inositol 1-phosphate <=> myo-Inositol. Inositol 1-phosphate + H2O <=> myo-Inositol + Orthophosphate (R01185, EC 3.1.3.25). Catalysed by myo-inositol-1(or 4)-monophosphatase: GOM96_16425, GOM96_17900.
  Triacylated phosphatidyl-myo-inositol dimannoside <=> Triacylated phosphatidyl-myo-inositol trimannoside. GDP-D-mannose + Triacylated phosphatidyl-myo-inositol dimannoside <=> GDP + Triacylated phosphatidyl-myo-inositol trimannoside (R11994, EC 2.4.1.-). Catalysed by alpha-1,6-mannosyltransferase: GOM96_17435.
  Menaquinone <=> Menaquinol. Menaquinone + H+ + NADH <=> Menaquinol + NAD+ (R02964, EC 1.6.5.2). Catalysed by NAD(P)H dehydrogenase (quinone): wrbA (GOM96_01830), wrbA (GOM96_04295), wrbA (GOM96_06130).
  2-Polyprenyl-6-methoxyphenol <=> 2-Polyprenyl-6-methoxy-1,4-benzoquinone. 2-Polyprenyl-6-methoxyphenol + Oxygen <=> 2-Polyprenyl-6-methoxy-1,4-benzoquinone + H2O (R08773, EC 1.14.13.-). Catalysed by 2-octaprenyl-6-methoxyphenol hydroxylase: ubiH.
  2-Polyprenyl-6-methoxy-1,4-benzoquinone <=> 2-Polyprenyl-3-methyl-6-methoxy-1,4-benzoquinone. 2-Polyprenyl-6-methoxy-1,4-benzoquinone + S-Adenosyl-L-methionine <=> 2-Polyprenyl-3-methyl-6-methoxy-1,4-benzoquinone + S-Adenosyl-L-homocysteine (R08774). Catalysed by demethylmenaquinone methyltransferase / 2-methoxy-6-polyprenyl-1,4-benzoquinol methylase: ubiE.
  2-Polyprenyl-3-methyl-6-methoxy-1,4-benzoquinone <=> 2-Polyprenyl-3-methyl-5-hydroxy-6-methoxy-1,4-benzoquinone. 2-Polyprenyl-3-methyl-6-methoxy-1,4-benzoquinone + Reduced acceptor + Oxygen <=> 2-Polyprenyl-3-methyl-5-hydroxy-6-methoxy-1,4-benzoquinone + Acceptor + H2O (R08775, EC 1.14.13.-). Catalysed by 3-demethoxyubiquinol 3-hydroxylase: coq7.
  Links Ubiquinol and Ubiquinone. 2 Ubiquinol + Oxygen + 4 H+ <=> 2 Ubiquinone + 2 H2O + 4 H+ (R11325, EC 7.1.1.7). Catalysed by cytochrome bd ubiquinol oxidase subunit I: GOM96_00800, GOM96_15860; cytochrome bd ubiquinol oxidase subunit II: cydB (GOM96_00805), cydB (GOM96_15865).
  Carboxynorspermidine <=> Norspermidine. Carboxynorspermidine <=> Norspermidine + CO2 (R09082, EC 4.1.1.96). Catalysed by carboxynorspermidine decarboxylase: GOM96_06710.
  meso-2,6-Diaminoheptanedioate <=> UDP-N-acetylmuramoyl-L-alanyl-gamma-D-glutamyl-meso-2,6-diaminopimelate. ATP + UDP-N-acetylmuramoyl-L-alanyl-D-glutamate + meso-2,6-Diaminoheptanedioate <=> ADP + Orthophosphate + UDP-N-acetylmuramoyl-L-alanyl-gamma-D-glutamyl-meso-2,6-diaminopimelate (R02788, EC 6.3.2.13). Catalysed by UDP-N-acetylmuramoyl-L-alanyl-D-glutamate--2,6-diaminopimelate ligase: GOM96_14765.
  UDP-N-acetylmuramoyl-L-alanyl-gamma-D-glutamyl-meso-2,6-diaminopimelate <=> UDP-N-acetylmuramoyl-L-alanyl-D-glutamyl-6-carboxy-L-lysyl-D-alanyl-D-alanine. ATP + UDP-N-acetylmuramoyl-L-alanyl-gamma-D-glutamyl-meso-2,6-diaminopimelate + D-Alanyl-D-alanine <=> ADP + Orthophosphate + UDP-N-acetylmuramoyl-L-alanyl-D-glutamyl-6-carboxy-L-lysyl-D-alanyl-D-alanine (R04617, EC 6.3.2.10). Catalysed by UDP-N-acetylmuramoyl-tripeptide--D-alanyl-D-alanine ligase: murF (GOM96_14770).
  UDP-N-acetylmuramoyl-L-alanyl-D-glutamyl-6-carboxy-L-lysyl-D-alanyl-D-alanine <=> Undecaprenyl-diphospho-N-acetylmuramoyl-L-alanyl-D-glutamyl-meso-2,6-diaminopimeloyl-D-alanyl-D-alanine. UDP-N-acetylmuramoyl-L-alanyl-D-glutamyl-6-carboxy-L-lysyl-D-alanyl-D-alanine + di-trans,poly-cis-Undecaprenyl phosphate <=> UMP + Undecaprenyl-diphospho-N-acetylmuramoyl-L-alanyl-D-glutamyl-meso-2,6-diaminopimeloyl-D-alanyl-D-alanine (R05630, EC 2.7.8.13). Catalysed by phospho-N-acetylmuramoyl-pentapeptide-transferase: GOM96_14775.
  Undecaprenyl-diphospho-N-acetylmuramoyl-L-alanyl-D-glutamyl-meso-2,6-diaminopimeloyl-D-alanyl-D-alanine <=> Undecaprenyl-diphospho-N-acetylmuramoyl-(N-acetylglucosamine)-L-alanyl-D-glutamyl-meso-2,6-diaminopimeloyl-D-alanyl-D-alanine. Undecaprenyl-diphospho-N-acetylmuramoyl-L-alanyl-D-glutamyl-meso-2,6-diaminopimeloyl-D-alanyl-D-alanine + UDP-N-acetyl-alpha-D-glucosamine <=> Undecaprenyl-diphospho-N-acetylmuramoyl-(N-acetylglucosamine)-L-alanyl-D-glutamyl-meso-2,6-diaminopimeloyl-D-alanyl-D-alanine + UDP (R05032, EC 2.4.1.227). Catalysed by UDP-N-acetylglucosamine--N-acetylmuramyl-(pentapeptide) pyrophosphoryl-undecaprenol N-acetylglucosamine transferase: murG (GOM96_14790).
  UDP-glucose <=> D-Glucose 1-phosphate. UDP-glucose + H2O <=> UMP + D-Glucose 1-phosphate (R00287, EC 3.6.1.9). Catalysed by nucleoside triphosphate diphosphatase: mazG.
  Sucrose <=> D-Glucose + D-Fructose. Sucrose + H2O <=> D-Fructose + D-Glucose (R00801, EC 3.2.1.20). Catalysed by alpha-glucosidase: GOM96_07205.
  alpha,alpha-Trehalose <=> D-Glucose. alpha,alpha-Trehalose + H2O <=> 2 D-Glucose (R00010, EC 3.2.1.28). Catalysed by alpha,alpha-trehalase: treF (GOM96_08775).
  UDP-glucose <=> alpha,alpha'-Trehalose 6-phosphate. UDP-glucose + alpha-D-Glucose 6-phosphate <=> UDP + alpha,alpha'-Trehalose 6-phosphate (R02737, EC 2.4.1.15). Catalysed by trehalose 6-phosphate synthase: otsA (GOM96_06675).
  alpha,alpha'-Trehalose 6-phosphate <=> alpha,alpha-Trehalose. alpha,alpha'-Trehalose 6-phosphate + H2O <=> alpha,alpha-Trehalose + Orthophosphate (R02778, EC 3.1.3.12). Catalysed by trehalose 6-phosphate phosphatase: otsB (GOM96_06680).
  Cellobiose <=> D-Glucose. Cellobiose + H2O <=> 2 D-Glucose (R00306, EC 3.2.1.21). Catalysed by beta-glucosidase: bglX.
  Cellulose <=> Cellodextrin. Cellulose + H2O <=> Cellulose + Cellodextrin (R11307, EC 3.2.1.4). Catalysed by endoglucanase: GOM96_16790.
  Cellodextrin <=> Cellobiose. Cellodextrin + (n-2) H2O <=> (n-2) D-Glucose + Cellobiose (R02887, EC 3.2.1.21). Catalysed by beta-glucosidase: bglX.
  Cellodextrin <=> Cellobiose (R11308, EC 3.2.1.4). Catalysed by endoglucanase: GOM96_16790.
  beta-D-Glucoside <=> D-Glucose. beta-D-Glucoside + H2O <=> D-Glucose + ROH (R03527, EC 3.2.1.21). Catalysed by beta-glucosidase: bglX.
  O-Succinyl-L-homoserine <=> L-Homocysteine. O-Succinyl-L-homoserine + Hydrogen sulfide <=> L-Homocysteine + Succinate (R01288, EC 2.5.1.-). Catalysed by O-succinylhomoserine sulfhydrylase: GOM96_00375.
  Toluate <=> cis-1,2-Dihydroxy-4-methylcyclohexa-3,5-diene-1-carboxylate. Toluate + Oxygen + NADPH + H+ <=> cis-1,2-Dihydroxy-4-methylcyclohexa-3,5-diene-1-carboxylate + NADP+ (R05291, EC 1.14.12.-). Catalysed by benzoate/toluate 1,2-dioxygenase subunit alpha: benA; benzoate/toluate 1,2-dioxygenase subunit beta: benB; benzoate/toluate 1,2-dioxygenase reductase component: GOM96_16685.
  cis-1,2-Dihydroxy-4-methylcyclohexa-3,5-diene-1-carboxylate <=> 4-Methylcatechol. cis-1,2-Dihydroxy-4-methylcyclohexa-3,5-diene-1-carboxylate + NADP+ <=> 4-Methylcatechol + CO2 + NADPH + H+ (R05293, EC 1.3.1.67). Catalysed by dihydroxycyclohexadiene carboxylate dehydrogenase: GOM96_16690.
  4-Hydroxybenzoyl-CoA <=> 4-Hydroxybenzoate. 4-Hydroxybenzoyl-CoA + H2O <=> 4-Hydroxybenzoate + CoA (R01301, EC 3.1.2.23). Catalysed by 4-hydroxybenzoyl-CoA thioesterase: ybgC (GOM96_06035).
  3-Hydroxyanthranilate <=> Cinnavalininate. 2 3-Hydroxyanthranilate + 4 Oxygen <=> Cinnavalininate + 2 Superoxide + 2 Hydrogen peroxide + 2 H+ (R02670, EC 1.11.1.6). Catalysed by catalase: katE (GOM96_10645), GOM96_13305.
  Nicotinate D-ribonucleotide <=> Nicotinate. Nicotinate D-ribonucleotide + Diphosphate + ADP + Orthophosphate <=> Nicotinate + 5-Phospho-alpha-D-ribose 1-diphosphate + ATP + H2O + H+ (R01724, EC 6.3.4.21). Catalysed by nicotinate phosphoribosyltransferase: pncB (GOM96_06275).
  Nicotinate D-ribonucleotide <=> Deamino-NAD+. Deamino-NAD+ + H2O <=> AMP + Nicotinate D-ribonucleotide (R03004, EC 3.6.1.22, 3.6.1.9). Catalysed by NAD+ diphosphatase: nudC (GOM96_02395); nucleoside triphosphate diphosphatase: mazG.
  Nicotinate D-ribonucleotide <=> Nicotinate D-ribonucleoside. Nicotinate D-ribonucleotide + H2O <=> Nicotinate D-ribonucleoside + Orthophosphate (R03346, EC 3.1.3.5). Catalysed by 5'/3'-nucleotidase: surE.
  NAD+ <=> NADP+. ATP + NAD+ <=> ADP + NADP+ (R00104, EC 2.7.1.23). Catalysed by NAD+ kinase: GOM96_00855.
  NAD+ <=> NADP+. NADPH + NAD+ <=> NADP+ + NADH (R00112, EC 1.6.1.1). Catalysed by NAD(P) transhydrogenase: GOM96_05210.
  NAD+ <=> Nicotinamide. NAD+ + Histone N6-acetyl-L-lysine + H2O <=> Nicotinamide + Histone-L-lysine + O-Acetyl-ADP-ribose + H+ (R10633, EC 2.3.1.286). Catalysed by NAD-dependent protein deacetylase/lipoamidase: GOM96_00620.
  NAD+ <=> Nicotinamide. NAD+ + Protein N6-acetyl-L-lysine + H2O <=> Nicotinamide + Protein lysine + O-Acetyl-ADP-ribose + H+ (R10634, EC 2.3.1.286). Catalysed by NAD-dependent protein deacetylase/lipoamidase: GOM96_00620.
  NAD+ <=> NADP+. NADPH + NAD+ + H+ <=> NADP+ + NADH + H+ (R13176, EC 7.1.1.1). Catalysed by proton-translocating NAD(P)+ transhydrogenase subunit alpha: GOM96_01805, GOM96_01810, GOM96_10770, GOM96_10775; proton-translocating NAD(P)+ transhydrogenase subunit beta: GOM96_01815, GOM96_10765.
  dGDP <=> dGTP. dGTP + Pyruvate <=> dGDP + Phosphoenolpyruvate (R01858, EC 2.7.1.40). Catalysed by pyruvate kinase: pyk.
  dGDP <=> dGMP. ATP + dGMP <=> ADP + dGDP (R02090, EC 2.7.4.8). Catalysed by guanylate kinase: GOM96_12285.
  dCDP <=> dCMP. ATP + dCMP <=> ADP + dCDP (R01665, EC 2.7.4.25). Catalysed by CMP/dCMP kinase: GOM96_00925.
  4-Methyl-2-oxopentanoate <=> L-Leucine. L-Leucine + H2O + NAD+ <=> 4-Methyl-2-oxopentanoate + Ammonia + NADH + H+ (R01088, EC 1.4.1.9). Catalysed by leucine dehydrogenase: GOM96_14130.
  L-Alanine <=> D-Alanine (R00401, EC 5.1.1.1). Catalysed by alanine racemase: alr (GOM96_07675).
  (1R,6S)-1,6-Dihydroxycyclohexa-2,4-diene-1-carboxylate <=> Benzoate. Benzoate + NADPH + H+ + Oxygen <=> (1R,6S)-1,6-Dihydroxycyclohexa-2,4-diene-1-carboxylate + NADP+ (R05622, EC 1.14.12.10). Catalysed by benzoate/toluate 1,2-dioxygenase subunit alpha: benA; benzoate/toluate 1,2-dioxygenase subunit beta: benB; benzoate/toluate 1,2-dioxygenase reductase component: GOM96_16685.
  Formate <=> CO2. Formate + NAD+ <=> H+ + CO2 + NADH (R00519, EC 1.17.1.9). Catalysed by formate dehydrogenase major subunit: fdnG (GOM96_11345); formate dehydrogenase iron-sulfur subunit: fdxH (GOM96_11340); formate dehydrogenase subunit gamma: GOM96_11335.
  Formate <=> CO2. Formate + Coenzyme F420 <=> CO2 + Reduced coenzyme F420 (R10797, EC 1.17.98.3). Catalysed by formate dehydrogenase (coenzyme F420) alpha subunit: GOM96_08860.
  L-Citrulline <=> L-Arginine. L-Arginine + H2O <=> L-Citrulline + Ammonia (R00552, EC 3.5.3.6). Catalysed by arginine deiminase: arcA (GOM96_02750).
  4-Guanidinobutanal <=> 4-Guanidinobutanoate. 4-Guanidinobutanal + NAD+ + H2O <=> 4-Guanidinobutanoate + NADH + H+ (R03177, EC 1.2.1.54). Catalysed by 4-guanidinobutyraldehyde dehydrogenase / NAD-dependent aldehyde dehydrogenase: GOM96_09875.
  Indole <=> L-Tryptophan. L-Serine + Indole <=> L-Tryptophan + H2O (R00674, EC 4.2.1.20). Catalysed by tryptophan synthase alpha chain: GOM96_10300; tryptophan synthase beta chain: trpB.
  Pyridoxal phosphate <=> Pyridoxamine phosphate. Pyridoxamine phosphate + H2O + Oxygen <=> Pyridoxal phosphate + Ammonia + Hydrogen peroxide (R00277, EC 1.4.3.5). Catalysed by pyridoxamine 5'-phosphate oxidase: pdxH.
  D-Glucono-1,5-lactone <=> beta-D-Glucose. beta-D-Glucose + NAD+ <=> D-Glucono-1,5-lactone + NADH + H+ (R01520, EC 1.1.1.47). Catalysed by glucose 1-dehydrogenase: GOM96_08780.
  D-Glucono-1,5-lactone <=> beta-D-Glucose. beta-D-Glucose + NADP+ <=> D-Glucono-1,5-lactone + NADPH + H+ (R01521, EC 1.1.1.47). Catalysed by glucose 1-dehydrogenase: GOM96_08780.
  D-Glucono-1,5-lactone <=> D-Glucose. D-Glucose + Ubiquinone <=> D-Glucono-1,5-lactone + Ubiquinol (R06620, EC 1.1.5.2). Catalysed by quinoprotein glucose dehydrogenase: GOM96_17205.
  D-Gluconic acid <=> 6-Phospho-D-gluconate. ATP + D-Gluconic acid <=> ADP + 6-Phospho-D-gluconate (R01737, EC 2.7.1.12). Catalysed by gluconokinase: GOM96_01045.
  O-Phospho-L-serine <=> L-Cysteine. O-Phospho-L-serine + Hydrogen sulfide <=> L-Cysteine + Orthophosphate (R07274, EC 2.5.1.47). Catalysed by cysteine synthase: cysK.
  Androstenedione <=> Androsta-1,4-diene-3,17-dione. Androstenedione + Acceptor <=> Androsta-1,4-diene-3,17-dione + Reduced acceptor (R09884, EC 1.3.99.4). Catalysed by 3-oxosteroid 1-dehydrogenase: GOM96_01725.
  Androsta-1,4-diene-3,17-dione <=> 9alpha-Hydroxyandrosta-1,4-diene-3,17-dione. Androsta-1,4-diene-3,17-dione + 2 Reduced ferredoxin + 2 H+ + Oxygen <=> 9alpha-Hydroxyandrosta-1,4-diene-3,17-dione + 2 Oxidized ferredoxin + H2O (R09860, EC 1.14.15.30). Catalysed by 3-ketosteroid 9alpha-monooxygenase subunit A: GOM96_01420; 3-ketosteroid 9alpha-monooxygenase subunit B: GOM96_01715, GOM96_13715.
  3-Hydroxy-9,10-secoandrosta-1,3,5(10)-triene-9,17-dione <=> 3,4-Dihydroxy-9,10-secoandrosta-1,3,5(10)-triene-9,17-dione. 3-Hydroxy-9,10-secoandrosta-1,3,5(10)-triene-9,17-dione + Reduced FMN + Oxygen <=> 3,4-Dihydroxy-9,10-secoandrosta-1,3,5(10)-triene-9,17-dione + FMN + H2O (R09819, EC 1.14.14.12). Catalysed by 3-hydroxy-9,10-secoandrosta-1,3,5(10)-triene-9,17-dione monooxygenase: GOM96_01730.
  3,4-Dihydroxy-9,10-secoandrosta-1,3,5(10)-triene-9,17-dione <=> 3-Hydroxy-5,9,17-trioxo-4,5:9,10-disecoandrosta-1(10),2-dien-4-oate. 3,4-Dihydroxy-9,10-secoandrosta-1,3,5(10)-triene-9,17-dione + Oxygen <=> 3-Hydroxy-5,9,17-trioxo-4,5:9,10-disecoandrosta-1(10),2-dien-4-oate (R04597, EC 1.13.11.25). Catalysed by 3,4-dihydroxy-9,10-secoandrosta-1,3,5(10)-triene-9,17-dione 4,5-dioxygenase: GOM96_01505.
  3-Hydroxy-5,9,17-trioxo-4,5:9,10-disecoandrosta-1(10),2-dien-4-oate <=> 3-[(3aS,4S,7aS)-7a-Methyl-1,5-dioxo-octahydro-1H-inden-4-yl]propanoate. 3-Hydroxy-5,9,17-trioxo-4,5:9,10-disecoandrosta-1(10),2-dien-4-oate + H2O <=> 3-[(3aS,4S,7aS)-7a-Methyl-1,5-dioxo-octahydro-1H-inden-4-yl]propanoate + (2Z,4Z)-2-Hydroxyhexa-2,4-dienoate (R09883, EC 3.7.1.17). Catalysed by 4,5:9,10-diseco-3-hydroxy-5,9,17-trioxoandrosta-1(10),2-diene-4-oate hydrolase: GOM96_01565.
  3-[(3aS,4S,7aS)-7a-Methyl-1,5-dioxo-octahydro-1H-inden-4-yl]propanoate <=> 3-[(3aS,4S,7aS)-7a-Methyl-1,5-dioxo-octahydro-1H-inden-4-yl]propanoyl-CoA. ATP + 3-[(3aS,4S,7aS)-7a-Methyl-1,5-dioxo-octahydro-1H-inden-4-yl]propanoate + CoA <=> AMP + Diphosphate + 3-[(3aS,4S,7aS)-7a-Methyl-1,5-dioxo-octahydro-1H-inden-4-yl]propanoyl-CoA (R10769, EC 6.2.1.41). Catalysed by HIP---CoA ligase: GOM96_01710.
  Thymine <=> Thymidine. Thymidine + Orthophosphate <=> Thymine + 2-Deoxy-D-ribose 1-phosphate (R01570, EC 2.4.2.2, 2.4.2.4). Catalysed by thymidine phosphorylase: GOM96_07350; purine/pyrimidine-nucleoside phosphorylase: GOM96_00490.
  dTTP <=> dTMP. dTTP + H2O <=> dTMP + Diphosphate (R11323, EC 3.6.1.9, 3.6.1.-). Catalysed by nucleoside triphosphate diphosphatase: mazG; nucleoside triphosphate pyrophosphatase: GOM96_14460.
  dTMP <=> Thymine. dTMP + H2O <=> Thymine + 2-Deoxy-D-ribose 1-phosphate (R12956, EC 3.2.2.10). Catalysed by pyrimidine/purine-5'-nucleotide nucleosidase: GOM96_10685.
  Thymidine <=> dTMP. dTMP + H2O <=> Thymidine + Orthophosphate (R01569, EC 3.1.3.5). Catalysed by 5'/3'-nucleotidase: surE.
  7,8-Diaminononanoate <=> 8-Amino-7-(carboxyamino)nonanoate. 7,8-Diaminononanoate + CO2 <=> 8-Amino-7-(carboxyamino)nonanoate (R12933, EC 6.3.3.3). Catalysed by dethiobiotin synthetase: bioD.
  3-Hydroxypimeloyl-CoA <=> 3-Oxopimeloyl-CoA. 3-Hydroxypimeloyl-CoA + NAD+ <=> 3-Oxopimeloyl-CoA + NADH + H+ (R05305, EC 1.1.1.35). Catalysed by 3-hydroxyacyl-CoA dehydrogenase / enoyl-CoA hydratase / 3-hydroxybutyryl-CoA epimerase / enoyl-CoA isomerase: fadB; 3-hydroxyacyl-CoA dehydrogenase: GOM96_09920.
  3-Oxopimeloyl-CoA <=> Glutaryl-CoA. 3-Oxopimeloyl-CoA + CoA <=> Glutaryl-CoA + Acetyl-CoA (R05586, EC 2.3.1.16). Catalysed by acetyl-CoA acyltransferase: GOM96_03960, fadA.
  Biotin <=> Biotinyl-5'-AMP. ATP + Biotin <=> Diphosphate + Biotinyl-5'-AMP (R01074, EC 6.3.4.15). Catalysed by BirA family transcriptional regulator, biotin operon repressor / biotin---[acetyl-CoA-carboxylase] ligase: GOM96_13065.
  Biotinyl-5'-AMP <=> Holo-[carboxylase]. Biotinyl-5'-AMP + Apo-[carboxylase] <=> AMP + Holo-[carboxylase] (R05145, EC 6.3.4.15). Catalysed by BirA family transcriptional regulator, biotin operon repressor / biotin---[acetyl-CoA-carboxylase] ligase: GOM96_13065.
  (S)-Ureidoglycolate <=> Urea. (S)-Ureidoglycolate <=> Glyoxylate + Urea (R00776, EC 4.3.2.3). Catalysed by ureidoglycolate lyase: GOM96_15570.
  HCO3- <=> CO2. HCO3- + H+ <=> CO2 + H2O (R10092, EC 4.2.1.1). Catalysed by carbonic anhydrase: GOM96_06670, GOM96_11480.
  alpha-Maltose 1-phosphate <=> Amylose. alpha-Maltose 1-phosphate + Amylose(n) <=> Orthophosphate + Amylose(n+2) (R09994, EC 2.4.99.16). Catalysed by starch synthase (maltosyl-transferring): GOM96_02010.
  Starch <=> Dextrin. Starch <=> Dextrin + Maltose (R02112, EC 3.2.1.1). Catalysed by maltose alpha-D-glucosyltransferase / alpha-amylase: treS (GOM96_02005).
  Maltodextrin <=> Maltose. Maltodextrin + H2O <=> Maltose (R11262, EC 3.2.1.1). Catalysed by maltose alpha-D-glucosyltransferase / alpha-amylase: treS.
  Maltose <=> D-Glucose. Maltose + H2O <=> 2 D-Glucose (R00028, EC 3.2.1.20). Catalysed by alpha-glucosidase: GOM96_07205.
  Maltose <=> alpha,alpha-Trehalose (R01557, EC 5.4.99.16). Catalysed by maltose alpha-D-glucosyltransferase / alpha-amylase: treS.
  Maltose <=> D-Glucose. Amylose + n D-Glucose <=> n Maltose (R05196, EC 2.4.1.25). Catalysed by 4-alpha-glucanotransferase: malQ.
  S-Adenosyl-L-homocysteine <=> S-Inosyl-L-homocysteine. S-Adenosyl-L-homocysteine + H2O <=> S-Inosyl-L-homocysteine + Ammonia (R00193, EC 3.5.4.28). Catalysed by 5-methylthioadenosine/S-adenosylhomocysteine deaminase: GOM96_17930.
  Tetrahydrobiopterin <=> 4a-Hydroxytetrahydrobiopterin. L-Phenylalanine + Tetrahydrobiopterin + Oxygen <=> L-Tyrosine + 4a-Hydroxytetrahydrobiopterin (R07211, EC 1.14.16.1). Catalysed by phenylalanine-4-hydroxylase: GOM96_14200.
  4a-Hydroxytetrahydrobiopterin <=> Dihydrobiopterin. 4a-Hydroxytetrahydrobiopterin <=> Dihydrobiopterin + H2O (R04734, EC 4.2.1.96). Catalysed by 4a-hydroxytetrahydrobiopterin dehydratase: GOM96_14195.
  Tetrahydrobiopterin <=> 7,8-Dihydrobiopterin. Tetrahydrobiopterin + NADP+ <=> 7,8-Dihydrobiopterin + NADPH + H+ (R11765, EC 1.5.1.3). Catalysed by dihydrofolate reductase: GOM96_09220.
  O-Acetyl-L-serine <=> S-Sulfo-L-cysteine. O-Acetyl-L-serine + Thiosulfate <=> S-Sulfo-L-cysteine + Acetate (R03132, EC 2.5.1.144). Catalysed by S-sulfo-L-cysteine synthase (O-acetyl-L-serine-dependent): cysM (GOM96_05330).
  Naringenin <=> Naringenin 7-O-beta-D-glucoside. Naringenin 7-O-beta-D-glucoside + H2O <=> Naringenin + beta-D-Glucose (R13081, EC 3.2.1.21). Catalysed by beta-glucosidase: bglX.
  Ectoine <=> 5-Hydroxyectoine. Ectoine + 2-Oxoglutarate + Oxygen <=> 5-Hydroxyectoine + Succinate + CO2 (R08050, EC 1.14.11.55). Catalysed by ectoine hydroxylase: thpD (GOM96_11420).
  (S)-4-Hydroxymandelonitrile <=> Dhurrin. Dhurrin + H2O <=> (S)-4-Hydroxymandelonitrile + beta-D-Glucose (R10035, EC 3.2.1.21). Catalysed by beta-glucosidase: bglX.
  Reduced FMN <=> FMN. Reduced FMN + NADP+ <=> FMN + NADPH + H+ (R05706, EC 1.5.1.38). Catalysed by FMN reductase: ssuE.
  Reduced FMN <=> Dimethylbenzimidazole. Reduced FMN + Oxygen <=> Dimethylbenzimidazole + D-Erythrose 4-phosphate + H2O (R09083, EC 1.13.11.79). Catalysed by 5,6-dimethylbenzimidazole synthase: bluB (GOM96_15915).
  Reduced FMN <=> Prenylated FMNH2. Dimethylallyl phosphate + Reduced FMN <=> Prenylated FMNH2 + Orthophosphate (R11225, EC 2.5.1.129). Catalysed by flavin prenyltransferase: GOM96_07800.
  S-(Hydroxymethyl)glutathione <=> S-Formylglutathione. S-(Hydroxymethyl)glutathione + NAD+ <=> S-Formylglutathione + NADH + H+ (R06983, EC 1.1.1.284). Catalysed by S-(hydroxymethyl)glutathione dehydrogenase / alcohol dehydrogenase: GOM96_17790.
  S-Formylglutathione <=> Formate. S-Formylglutathione + H2O <=> Formate + Glutathione (R00527, EC 3.1.2.12). Catalysed by S-formylglutathione hydrolase: fghA (GOM96_17795).
  Molybdoenzyme molybdenum cofactor <=> Guanylyl molybdenum cofactor. Molybdoenzyme molybdenum cofactor + GTP <=> Guanylyl molybdenum cofactor + Diphosphate (R11581, EC 2.7.7.77). Catalysed by molybdenum cofactor guanylyltransferase: mobA (GOM96_03140).
  Propanoate <=> Propanoyl-CoA. ATP + Propanoate + CoA <=> AMP + Diphosphate + Propanoyl-CoA (R00925, EC 6.2.1.1). Catalysed by acetyl-CoA synthetase: acs.
  Propanoate <=> Propanoyl phosphate. ATP + Propanoate <=> ADP + Propanoyl phosphate (R01353, EC 2.7.2.1). Catalysed by acetate kinase: GOM96_14975.
  D-Tagatose 6-phosphate <=> D-Tagatose 1,6-bisphosphate. D-Tagatose 6-phosphate + ATP <=> D-Tagatose 1,6-bisphosphate + ADP (R03236, EC 2.7.1.11). Catalysed by 6-phosphofructokinase 2: GOM96_03270.
  D-Tagatose 6-phosphate <=> D-Tagatose 1,6-bisphosphate. CTP + D-Tagatose 6-phosphate <=> CDP + D-Tagatose 1,6-bisphosphate (R03237, EC 2.7.1.11). Catalysed by 6-phosphofructokinase 2: GOM96_03270.
  D-Tagatose 6-phosphate <=> D-Tagatose 1,6-bisphosphate. UTP + D-Tagatose 6-phosphate <=> UDP + D-Tagatose 1,6-bisphosphate (R03238, EC 2.7.1.11). Catalysed by 6-phosphofructokinase 2: GOM96_03270.
  D-Tagatose 6-phosphate <=> D-Tagatose 1,6-bisphosphate. ITP + D-Tagatose 6-phosphate <=> IDP + D-Tagatose 1,6-bisphosphate (R03239, EC 2.7.1.11). Catalysed by 6-phosphofructokinase 2: GOM96_03270.
  myo-Inositol 4-phosphate <=> myo-Inositol. myo-Inositol 4-phosphate + H2O <=> myo-Inositol + Orthophosphate (R01186, EC 3.1.3.25). Catalysed by myo-inositol-1(or 4)-monophosphatase: GOM96_16425, GOM96_17900.

The pathway described above: Metabolic pathways - Stutzerimonas degradans
KEGG pathway sdeg01100
